One subsystem of AGORA 1.03 Eubacterium biforme DSM 3989, a genome-scale metabolic model of Eubacterium biforme DSM 3989: 18 reactions and 5 genes.

- L-alanyl-L-aspartate + H2O ⇌ L-alanine + L-aspartate(1-) in the cytosol. Hydrolysis of L-alanyl-L-aspartate, encoded by 518637.5.peg.164 or 518637.5.peg.180 or 518637.5.peg.2148 or 518637.5.peg.287 or 518637.5.peg.808.
- L-alanyl-L-glutamine + H2O ⇌ L-alanine + L-glutamine in the cytosol. Hydrolysis of L-alanyl-L-glutamine, encoded by 518637.5.peg.164 or 518637.5.peg.180 or 518637.5.peg.2148 or 518637.5.peg.287 or 518637.5.peg.808.
- L-alanyl-L-glutamate + H2O ⇌ L-alanine + L-glutamate(1-) in the cytosol. Hydrolysis of L-alanyl-L-glutamate, encoded by 518637.5.peg.164 or 518637.5.peg.180 or 518637.5.peg.2148 or 518637.5.peg.287 or 518637.5.peg.808.
- L-alanylglycine + H2O ⇌ L-alanine + Glycine in the cytosol. Hydrolysis of L-alanylglycine, encoded by 518637.5.peg.164 or 518637.5.peg.180 or 518637.5.peg.2148 or 518637.5.peg.287 or 518637.5.peg.808.
- L-alanyl-L-histidine + H2O ⇌ L-alanine + L-histidine in the cytosol. Hydrolysis of L-alanyl-L-histidine, encoded by 518637.5.peg.164 or 518637.5.peg.180 or 518637.5.peg.2148 or 518637.5.peg.287 or 518637.5.peg.808.
- L-alanyl-L-leucine + H2O ⇌ L-alanine + L-leucine in the cytosol. Hydrolysis of L-alanyl-L-leucine, encoded by 518637.5.peg.164 or 518637.5.peg.180 or 518637.5.peg.2148 or 518637.5.peg.287 or 518637.5.peg.808.
- L-alanyl-L-threonine + H2O ⇌ L-alanine + L-threonine in the cytosol. Hydrolysis of L-alanyl-L-threonine, encoded by 518637.5.peg.164 or 518637.5.peg.180 or 518637.5.peg.2148 or 518637.5.peg.287 or 518637.5.peg.808.
- H2O + L-methionyl-L-alanine ⇌ L-alanine + L-methionine in the cytosol. Hydrolysis of L-methionyl-L-alanine, encoded by 518637.5.peg.164 or 518637.5.peg.180 or 518637.5.peg.2148 or 518637.5.peg.287 or 518637.5.peg.808.
- Glycyl-L-methionine + H2O ⇌ Glycine + L-methionine in the cytosol. Hydrolysis of Glycyl-L-methionine, encoded by 518637.5.peg.164 or 518637.5.peg.180 or 518637.5.peg.2148 or 518637.5.peg.287 or 518637.5.peg.808.
- Glycyl-L-asparagine + H2O ⇌ L-asparagine + Glycine in the cytosol. Hydrolysis of Glycyl-L-asparagine, encoded by 518637.5.peg.164 or 518637.5.peg.180 or 518637.5.peg.2148 or 518637.5.peg.287 or 518637.5.peg.808.
- Glycyl-L-aspartate + H2O ⇌ L-aspartate(1-) + Glycine in the cytosol. Hydrolysis of Glycyl-L-aspartate, encoded by 518637.5.peg.164 or 518637.5.peg.180 or 518637.5.peg.2148 or 518637.5.peg.287 or 518637.5.peg.808.
- Glycyl-L-glutamine + H2O ⇌ L-glutamine + Glycine in the cytosol. Hydrolysis of Glycyl-L-glutamine, encoded by 518637.5.peg.164 or 518637.5.peg.180 or 518637.5.peg.2148 or 518637.5.peg.287 or 518637.5.peg.808.
- Glycyl-L-glutamate + H2O ⇌ L-glutamate(1-) + Glycine in the cytosol. Hydrolysis of Glycyl-L-glutamate, encoded by 518637.5.peg.164 or 518637.5.peg.180 or 518637.5.peg.2148 or 518637.5.peg.287 or 518637.5.peg.808.
- Glycylleucine + H2O ⇌ Glycine + L-leucine in the cytosol. Hydrolysis of Glycylleucine (EC 3.4.11.2), encoded by 518637.5.peg.164 or 518637.5.peg.180 or 518637.5.peg.2148 or 518637.5.peg.287 or 518637.5.peg.808.
- Glycylphenylalanine + H2O ⇌ Glycine + L-phenylalanine in the cytosol. Hydrolysis of Glycylphenylalanine (EC 3.4.11.2, 3.4.13), encoded by 518637.5.peg.164 or 518637.5.peg.180 or 518637.5.peg.2148 or 518637.5.peg.287 or 518637.5.peg.808.
- Glycylproline + H2O ⇌ Glycine + L-proline in the cytosol. Hydrolysis of Prolylglycine (EC 3.4.13.18), encoded by 518637.5.peg.164 or 518637.5.peg.180 or 518637.5.peg.2148 or 518637.5.peg.287 or 518637.5.peg.808.
- Glycyl-L-tyrosine + H2O ⇌ Glycine + L-tyrosine in the cytosol. Hydrolysis of Glycyl-L-tyrosine, encoded by 518637.5.peg.164 or 518637.5.peg.180 or 518637.5.peg.2148 or 518637.5.peg.287 or 518637.5.peg.808.
- Gly-Cys + H2O → L-cysteine + Glycine in the cytosol. Gly-Cys aminopeptidase, encoded by 518637.5.peg.164 or 518637.5.peg.180 or 518637.5.peg.2148 or 518637.5.peg.287 or 518637.5.peg.808.

Subsystem: Peptide metabolism